iRH830_blood_KO_aspta.smbl (St659/SodalisFBAEvolution): Folate Metabolism
Organism: an organism or community that the file does not name
8 reactions.
The model file names no subsystems; reactions are grouped by the subsystem or pathway that their identifiers have in BiGG, VMH, KEGG or MetaCyc, so a group may be only a fragment of its pathway.

reaction | equation | compartment | EC | gene rule | PMID
Glycolaldehyde dehydrogenase | Glycolaldehyde + H2O + Nicotinamide adenine dinucleotide → Glycolate C2H3O3 + 2 H+ + Nicotinamide adenine dinucleotide - reduced | cytosol | 1.2.1.21 | - | -
Aminomethyltransferase | 5-Formyltetrahydrofolate + H+ → H2O + 5,10-Methenyltetrahydrofolate | cytosol | 2.1.2.10 | - | -
Methenyltetrahydrofolate cyclohydrolase | H2O + 5,10-Methenyltetrahydrofolate ⇌ 10-Formyltetrahydrofolate | cytosol | 1.5.1.15, 3.5.4.9 | - | -
Formyltetrahydrofolate deformylase | 10-Formyltetrahydrofolate + H2O → Formate + H+ + 5,6,7,8-Tetrahydrofolate | cytosol | 3.5.1.10 | - | -
Glycine Cleavage System | Glycine + Nicotinamide adenine dinucleotide + 5,6,7,8-Tetrahydrofolate → CO2 + 5,10-Methylenetetrahydrofolate + Nicotinamide adenine dinucleotide - reduced + Ammonium | cytosol | 1.4.4.2, 1.8.1.4, 2.1.2.10 | - | -
Methylenetetrahydrofolate dehydrogenase (NADP) | 5,10-Methylenetetrahydrofolate + Nicotinamide adenine dinucleotide phosphate ⇌ 5,10-Methenyltetrahydrofolate + Nicotinamide adenine dinucleotide phosphate - reduced | cytosol | 1.5.1.5 | - | -
Tetrahydrofolate aminomethyltransferase | H2O + 5,10-Methenyltetrahydrofolate → 5-Formyltetrahydrofolate + H+ | cytosol | 2.1.2.10 | - | -
5,10-methylenetetrahydrofolate reductase (NADH) | 2 H+ + 5,10-Methylenetetrahydrofolate + Nicotinamide adenine dinucleotide - reduced → 5-Methyltetrahydrofolate + Nicotinamide adenine dinucleotide | cytosol | 1.5.1.20 | - | -